Pathway: Purine metabolism - Salmonella enterica subsp. enterica serovar Enteritidis EC20090531
KEGG pathway senq00230
Organism: Salmonella enterica subsp. enterica serovar Enteritidis EC20090531 (Prokaryotes > Bacteria > Enterobacteria > Salmonella)
Projected from a reference pathway through KEGG orthologs, so not all of it need apply to this organism.
Class: Metabolism > Nucleotide metabolism

## De novo purine biosynthesis, PRPP + glutamine => IMP (module M00048, complete in this genome)
1. 5-Phospho-alpha-D-ribose 1-diphosphate + L-Glutamine => 5-Phosphoribosylamine. 5-Phosphoribosylamine + Diphosphate + L-Glutamate <=> L-Glutamine + 5-Phospho-alpha-D-ribose 1-diphosphate + H2O (R01072, EC 2.4.2.14). Catalysed by amidophosphoribosyltransferase: AU40_13280.
2. 5-Phosphoribosylamine => 5'-Phosphoribosylglycinamide. ATP + 5-Phosphoribosylamine + Glycine <=> ADP + Orthophosphate + 5'-Phosphoribosylglycinamide (R04144, EC 6.3.4.13). Catalysed by phosphoribosylamine---glycine ligase: AU40_22910.
3. 5'-Phosphoribosylglycinamide => 5'-Phosphoribosyl-N-formylglycinamide. 10-Formyltetrahydrofolate + 5'-Phosphoribosylglycinamide <=> Tetrahydrofolate + 5'-Phosphoribosyl-N-formylglycinamide (R04325, EC 2.1.2.2). Catalysed by phosphoribosylglycinamide formyltransferase 1: purN (AU40_14115). Alternatively: Formate + ATP + 5'-Phosphoribosylglycinamide <=> ADP + Orthophosphate + 5'-Phosphoribosyl-N-formylglycinamide (R06974, EC 6.3.1.21). Catalysed by phosphoribosylglycinamide formyltransferase 2: AU40_06510.
4. 5'-Phosphoribosyl-N-formylglycinamide => 2-(Formamido)-N1-(5'-phosphoribosyl)acetamidine. ATP + 5'-Phosphoribosyl-N-formylglycinamide + L-Glutamine + H2O <=> ADP + Orthophosphate + 2-(Formamido)-N1-(5'-phosphoribosyl)acetamidine + L-Glutamate (R04463, EC 6.3.5.3). Catalysed by phosphoribosylformylglycinamidine synthase: AU40_14505.
5. 2-(Formamido)-N1-(5'-phosphoribosyl)acetamidine => Aminoimidazole ribotide. ATP + 2-(Formamido)-N1-(5'-phosphoribosyl)acetamidine <=> ADP + Orthophosphate + Aminoimidazole ribotide (R04208, EC 6.3.3.1). Catalysed by phosphoribosylformylglycinamidine cyclo-ligase: AU40_14110.
6. Aminoimidazole ribotide => 5-Carboxyamino-1-(5-phospho-D-ribosyl)imidazole. ATP + Aminoimidazole ribotide + HCO3- <=> ADP + Orthophosphate + 5-Carboxyamino-1-(5-phospho-D-ribosyl)imidazole (R07404, EC 6.3.4.18). Catalysed by 5-(carboxyamino)imidazole ribonucleotide synthase: AU40_02880.
7. 5-Carboxyamino-1-(5-phospho-D-ribosyl)imidazole <=> 1-(5-Phospho-D-ribosyl)-5-amino-4-imidazolecarboxylate (R07405, EC 5.4.99.18). Catalysed by 5-(carboxyamino)imidazole ribonucleotide mutase: purE (AU40_02885).
8. 1-(5-Phospho-D-ribosyl)-5-amino-4-imidazolecarboxylate <=> 1-(5'-Phosphoribosyl)-5-amino-4-(N-succinocarboxamide)-imidazole. ATP + 1-(5-Phospho-D-ribosyl)-5-amino-4-imidazolecarboxylate + L-Aspartate <=> ADP + Orthophosphate + 1-(5'-Phosphoribosyl)-5-amino-4-(N-succinocarboxamide)-imidazole (R04591, EC 6.3.2.6). Catalysed by phosphoribosylaminoimidazole-succinocarboxamide synthase: AU40_14030.
9. 1-(5'-Phosphoribosyl)-5-amino-4-(N-succinocarboxamide)-imidazole <=> 1-(5'-Phosphoribosyl)-5-amino-4-imidazolecarboxamide. 1-(5'-Phosphoribosyl)-5-amino-4-(N-succinocarboxamide)-imidazole <=> Fumarate + 1-(5'-Phosphoribosyl)-5-amino-4-imidazolecarboxamide (R04559, EC 4.3.2.2). Catalysed by adenylosuccinate lyase: AU40_10515.
10. 1-(5'-Phosphoribosyl)-5-amino-4-imidazolecarboxamide => 1-(5'-Phosphoribosyl)-5-formamido-4-imidazolecarboxamide. 10-Formyltetrahydrofolate + 1-(5'-Phosphoribosyl)-5-amino-4-imidazolecarboxamide <=> Tetrahydrofolate + 1-(5'-Phosphoribosyl)-5-formamido-4-imidazolecarboxamide (R04560, EC 2.1.2.3). Catalysed by phosphoribosylaminoimidazolecarboxamide formyltransferase / IMP cyclohydrolase: purH (AU40_22915).
11. 1-(5'-Phosphoribosyl)-5-formamido-4-imidazolecarboxamide <=> IMP. IMP + H2O <=> 1-(5'-Phosphoribosyl)-5-formamido-4-imidazolecarboxamide (R01127, EC 3.5.4.10). Catalysed by phosphoribosylaminoimidazolecarboxamide formyltransferase / IMP cyclohydrolase: purH.

## Guanine ribonucleotide biosynthesis, IMP => GDP,GTP (module M00050, complete in this genome)
1. IMP => Xanthosine 5'-phosphate. IMP + NAD+ + H2O <=> Xanthosine 5'-phosphate + NADH + H+ (R01130, EC 1.1.1.205). Catalysed by IMP dehydrogenase: AU40_14175.
2. Xanthosine 5'-phosphate => GMP. ATP + Xanthosine 5'-phosphate + Ammonia <=> AMP + Diphosphate + GMP (R01230, EC 6.3.5.2). Catalysed by GMP synthase (glutamine-hydrolysing): AU40_13770, guaA (AU40_14170). Alternatively: ATP + Xanthosine 5'-phosphate + L-Glutamine + H2O <=> AMP + Diphosphate + GMP + L-Glutamate (R01231, EC 6.3.5.2). Catalysed by GMP synthase (glutamine-hydrolysing): AU40_13770, guaA.
3. GMP <=> GDP. ATP + GMP <=> ADP + GDP (R00332, EC 2.7.4.8). Catalysed by guanylate kinase: gmk (AU40_20485).
4. GDP <=> GTP. ATP + GDP <=> ADP + GTP (R00330, EC 2.7.4.6). Catalysed by nucleoside-diphosphate kinase: AU40_14270.

## Adenine ribonucleotide biosynthesis, IMP => ADP,ATP (module M00049, complete in this genome)
1. IMP => N6-(1,2-Dicarboxyethyl)-AMP. GTP + IMP + L-Aspartate <=> GDP + Orthophosphate + N6-(1,2-Dicarboxyethyl)-AMP (R01135, EC 6.3.4.4). Catalysed by adenylosuccinate synthase: AU40_23890.
2. N6-(1,2-Dicarboxyethyl)-AMP => AMP. N6-(1,2-Dicarboxyethyl)-AMP <=> Fumarate + AMP (R01083, EC 4.3.2.2). Catalysed by adenylosuccinate lyase: AU40_10515.
3. AMP <=> ADP. ATP + AMP <=> 2 ADP (R00127, EC 2.7.4.3). Catalysed by adenylate kinase: adk (AU40_02640).
4. ADP <=> ATP. ATP + NDP <=> ADP + Nucleoside triphosphate (R00331, EC 2.7.4.6). Catalysed by nucleoside-diphosphate kinase: AU40_14270.

## Deoxyribonucleotide biosynthesis, ADP/GDP/CDP/UDP => dATP/dGTP/dCTP/dUTP (module M00053, complete in this genome)
1. ADP => dADP. dADP + Thioredoxin disulfide + H2O <=> Thioredoxin + ADP (R02017, EC 1.17.4.1). Catalysed by ribonucleoside-diphosphate reductase alpha chain: AU40_12800, AU40_15150; ribonucleoside-diphosphate reductase beta chain: AU40_12805, AU40_15155.
2. dADP <=> dATP. ATP + dADP <=> ADP + dATP (R01137, EC 2.7.4.6). Catalysed by nucleoside-diphosphate kinase: AU40_14270.
3. New starting compound: GDP => dGDP. dGDP + Thioredoxin disulfide + H2O <=> GDP + Thioredoxin (R02019, EC 1.17.4.1). Catalysed by ribonucleoside-diphosphate reductase alpha chain: AU40_12800, AU40_15150; ribonucleoside-diphosphate reductase beta chain: AU40_12805, AU40_15155.
4. dGDP <=> dGTP. ATP + dGDP <=> ADP + dGTP (R01857, EC 2.7.4.6). Catalysed by nucleoside-diphosphate kinase: AU40_14270.
5. New starting compound: CDP => dCDP. dCDP + Thioredoxin disulfide + H2O <=> Thioredoxin + CDP (R02024, EC 1.17.4.1). Catalysed by ribonucleoside-diphosphate reductase alpha chain: AU40_12800, AU40_15150; ribonucleoside-diphosphate reductase beta chain: AU40_12805, AU40_15155.
6. dCDP => dCTP. ATP + dCDP <=> ADP + dCTP (R02326, EC 2.7.4.6). Catalysed by nucleoside-diphosphate kinase: AU40_14270.
7. New starting compound: UDP => dUDP. dUDP + Thioredoxin disulfide + H2O <=> Thioredoxin + UDP (R02018, EC 1.17.4.1). Catalysed by ribonucleoside-diphosphate reductase alpha chain: AU40_12800, AU40_15150; ribonucleoside-diphosphate reductase beta chain: AU40_12805, AU40_15155.
8. dUDP => dUTP. ATP + dUDP <=> ADP + dUTP (R02331, EC 2.7.4.6). Catalysed by nucleoside-diphosphate kinase: AU40_14270.

## Adenine ribonucleotide degradation, AMP => Urate (module M00958, partly present)
1. AMP => IMP. Reaction R00181. No gene is listed for this step.
2. IMP => Inosine. IMP + H2O <=> Inosine + Orthophosphate (R01126, EC 3.1.3.5, 3.1.3.-). Catalysed by 5'-nucleotidase: AU40_03670; 5'/3'-nucleotidase: surE (AU40_15815); GMP/IMP 5'-nucleotidase: AU40_19110.
3. From the substrate of step 1: AMP => Adenosine. AMP + H2O <=> Adenosine + Orthophosphate (R00183, EC 3.1.3.5). Catalysed by 5'-nucleotidase: AU40_03670; 5'/3'-nucleotidase: surE.
4. Adenosine => Inosine. Adenosine + H2O <=> Inosine + Ammonia (R01560, EC 3.5.4.4). Catalysed by adenosine deaminase: AU40_09180; purine-nucleoside/S-methyl-5'-thioadenosine phosphorylase / adenosine deaminase: AU40_14740.
5. Inosine <=> Hypoxanthine. Inosine + Orthophosphate <=> Hypoxanthine + alpha-D-Ribose 1-phosphate (R01863, EC 2.4.2.1). Catalysed by purine-nucleoside phosphorylase: AU40_13675; purine-nucleoside phosphorylase: deoD (AU40_25005); purine-nucleoside/S-methyl-5'-thioadenosine phosphorylase / adenosine deaminase: AU40_14740; purine/pyrimidine-nucleoside phosphorylase: AU40_02115.
6. Hypoxanthine => Xanthine. Reaction R01768 or R01769. No gene is listed for this step.
7. Xanthine => Urate. Reaction R02103 or R02107. No gene is listed for this step.

## Guanine ribonucleotide degradation, GMP => Urate (module M00959, partly present)
1. GMP => Guanosine. GMP + H2O <=> Guanosine + Orthophosphate (R01227, EC 3.1.3.5, 3.1.3.-). Catalysed by 5'-nucleotidase: AU40_03670; 5'/3'-nucleotidase: surE; GMP/IMP 5'-nucleotidase: AU40_19110.
2. Guanosine <=> Guanine. Guanosine + Orthophosphate <=> Guanine + alpha-D-Ribose 1-phosphate (R02147, EC 2.4.2.1). Catalysed by purine-nucleoside phosphorylase: AU40_13675; purine-nucleoside phosphorylase: deoD; purine-nucleoside/S-methyl-5'-thioadenosine phosphorylase / adenosine deaminase: AU40_14740; purine/pyrimidine-nucleoside phosphorylase: AU40_02115.
3. Guanine => Xanthine. Reaction R01676. No gene is listed for this step.
4. Xanthine => Urate. Reaction R02103 or R02107. No gene is listed for this step.

## Further reactions
- 5-Hydroxyisourate => 5-Hydroxy-2-oxo-4-ureido-2,5-dihydro-1H-imidazole-5-carboxylate. 5-Hydroxyisourate + H2O <=> 5-Hydroxy-2-oxo-4-ureido-2,5-dihydro-1H-imidazole-5-carboxylate (R06601, EC 3.5.2.17). Catalysed by 5-hydroxyisourate hydrolase: AU40_05565.
- (S)-Allantoin <=> Allantoate. (S)-Allantoin + H2O <=> Allantoate (R02425, EC 3.5.2.5). Catalysed by allantoinase: AU40_02825.
- D-Ribose 5-phosphate => 5-Phospho-alpha-D-ribose 1-diphosphate. ATP + D-Ribose 5-phosphate <=> AMP + 5-Phospho-alpha-D-ribose 1-diphosphate (R01049, EC 2.7.6.1). Catalysed by ribose-phosphate pyrophosphokinase: AU40_07285.
- 1-(5'-Phosphoribosyl)-5-amino-4-imidazolecarboxamide <=> 5-Amino-4-imidazolecarboxyamide. 1-(5'-Phosphoribosyl)-5-amino-4-imidazolecarboxamide + Diphosphate <=> 5-Amino-4-imidazolecarboxyamide + 5-Phospho-alpha-D-ribose 1-diphosphate (R04378, EC 2.4.2.7). Catalysed by adenine phosphoribosyltransferase: AU40_02615.
- AMP => Adenine. AMP + H2O <=> Adenine + D-Ribose 5-phosphate (R00182, EC 3.2.2.4). Catalysed by AMP nucleosidase: AU40_11380; pyrimidine/purine-5'-nucleotide nucleosidase: AU40_16085.
- Hypoxanthine => IMP. IMP + Diphosphate <=> Hypoxanthine + 5-Phospho-alpha-D-ribose 1-diphosphate (R01132, EC 2.4.2.8). Catalysed by hypoxanthine phosphoribosyltransferase: AU40_01015.
- Adenine <=> Deoxyadenosine. Deoxyadenosine + Orthophosphate <=> Adenine + 2-Deoxy-D-ribose 1-phosphate (R02557, EC 2.4.2.1). Catalysed by purine-nucleoside phosphorylase: AU40_13675; purine-nucleoside phosphorylase: deoD.
- dAMP <=> dADP. ATP + dAMP <=> ADP + dADP (R01547, EC 2.7.4.3). Catalysed by adenylate kinase: adk.
- dAMP <=> Deoxyadenosine. dAMP + H2O <=> Deoxyadenosine + Orthophosphate (R02088, EC 3.1.3.5, 3.1.3.89). Catalysed by 5'-nucleotidase: AU40_03670; 5'/3'-nucleotidase: surE; 5'-deoxynucleotidase: AU40_13110.
- Deoxyadenosine => Deoxyinosine. Deoxyadenosine + H2O <=> Deoxyinosine + Ammonia (R02556, EC 3.5.4.4). Catalysed by adenosine deaminase: AU40_09180.
- Deoxyinosine <=> Hypoxanthine. Deoxyinosine + Orthophosphate <=> Hypoxanthine + 2-Deoxy-D-ribose 1-phosphate (R02748, EC 2.4.2.1). Catalysed by purine-nucleoside phosphorylase: AU40_13675; purine-nucleoside phosphorylase: deoD.
- AMP <=> Adenine. AMP + Diphosphate <=> Adenine + 5-Phospho-alpha-D-ribose 1-diphosphate (R00190, EC 2.4.2.7). Catalysed by adenine phosphoribosyltransferase: AU40_02615.
- Inosine <=> IMP. ATP + Inosine <=> ADP + IMP (R01131, EC 2.7.1.73). Catalysed by inosine kinase: AU40_02660.
- Adenosine <=> Adenine. Adenosine + Orthophosphate <=> Adenine + alpha-D-Ribose 1-phosphate (R01561, EC 2.4.2.1). Catalysed by purine-nucleoside phosphorylase: AU40_13675; purine-nucleoside phosphorylase: deoD; purine-nucleoside/S-methyl-5'-thioadenosine phosphorylase / adenosine deaminase: AU40_14740; purine/pyrimidine-nucleoside phosphorylase: AU40_02115.
- Xanthine => Xanthosine 5'-phosphate. Xanthosine 5'-phosphate + Diphosphate <=> Xanthine + 5-Phospho-alpha-D-ribose 1-diphosphate (R02142, EC 2.4.2.22, 2.4.2.8). Catalysed by hypoxanthine phosphoribosyltransferase: AU40_01015; xanthine phosphoribosyltransferase: AU40_01720.
- Xanthosine 5'-phosphate => Xanthosine. Xanthosine 5'-phosphate + H2O <=> Xanthosine + Orthophosphate (R02719, EC 3.1.3.5). Catalysed by 5'-nucleotidase: AU40_03670; 5'/3'-nucleotidase: surE.
- Xanthosine <=> Xanthine. Xanthosine + Orthophosphate <=> Xanthine + alpha-D-Ribose 1-phosphate (R02297, EC 2.4.2.1). Catalysed by purine-nucleoside phosphorylase: AU40_13675; purine-nucleoside phosphorylase: deoD; purine/pyrimidine-nucleoside phosphorylase: AU40_02115.
- Allantoate => (S)-Ureidoglycine. Allantoate + H2O <=> (S)-Ureidoglycine + Ammonia + CO2 (R02423, EC 3.5.3.9). Catalysed by allantoate deiminase: AU40_02845.
- (S)-Ureidoglycine => (S)-Ureidoglycolate. (S)-Ureidoglycine + H2O <=> (S)-Ureidoglycolate + Ammonia (R05554, EC 3.5.3.26). Catalysed by (S)-ureidoglycine aminohydrolase: AU40_02840.
- (S)-Ureidoglycolate <=> Urea + Glyoxylate. (S)-Ureidoglycolate <=> Glyoxylate + Urea (R00776, EC 4.3.2.3). Catalysed by ureidoglycolate lyase: AU40_02790.
- (S)-Ureidoglycolate => Oxalureate. (S)-Ureidoglycolate + NAD+ <=> Oxalureate + NADH + H+ (R02935, EC 1.1.1.350). Catalysed by ureidoglycolate dehydrogenase (NAD+): AU40_02850.
- Carbamoyl phosphate => HCO3- + Ammonia. ATP + Ammonia + HCO3- <=> ADP + Carbamoyl phosphate + H2O (R00150, EC 2.7.2.2). Catalysed by carbamate kinase: AU40_02875, AU40_24330.
- (S)-Ureidoglycolate => Oxalureate. (S)-Ureidoglycolate + NADP+ <=> Oxalureate + NADPH + H+ (R02936, EC 1.1.1.154). Catalysed by ureidoglycolate dehydrogenase (NAD+): AU40_02850.
- P1,P4-Bis(5'-adenosyl)tetraphosphate => ADP. P1,P4-Bis(5'-adenosyl)tetraphosphate + H2O <=> 2 ADP (R00125, EC 3.6.1.41). Catalysed by bis(5'-nucleosyl)-tetraphosphatase (symmetrical): apaH (AU40_00500).
- ATP => AMP. ATP + H2O <=> AMP + Diphosphate (R00087, EC 3.6.1.9). Catalysed by nucleoside triphosphate diphosphatase: mazG (AU40_15975).
- ATP => 3',5'-Cyclic AMP. ATP <=> 3',5'-Cyclic AMP + Diphosphate (R00089, EC 4.6.1.1). Catalysed by adenylate cyclase, class 1: cyaA (AU40_21555).
- 3',5'-Cyclic AMP => AMP. 3',5'-Cyclic AMP + H2O <=> AMP (R00191, EC 3.1.4.53). Catalysed by 3',5'-cyclic-AMP phosphodiesterase: AU40_17345.
- ATP => dATP. ATP + Formate <=> dATP + CO2 + H2O (R11634, EC 1.1.98.6). Catalysed by ribonucleoside-triphosphate reductase (formate): AU40_24250.
- GMP => IMP. IMP + Ammonia + NADP+ <=> GMP + NADPH + H+ (R01134, EC 1.7.1.7). Catalysed by GMP reductase: AU40_00830.
- GMP <=> Guanosine. ATP + Guanosine <=> ADP + GMP (R01228, EC 2.7.1.73). Catalysed by inosine kinase: AU40_02660.
- Guanine => GMP. GMP + Diphosphate <=> Guanine + 5-Phospho-alpha-D-ribose 1-diphosphate (R01229, EC 2.4.2.22, 2.4.2.8). Catalysed by hypoxanthine phosphoribosyltransferase: AU40_01015; xanthine phosphoribosyltransferase: AU40_01720.
- dGTP => dGMP. dGTP + H2O <=> dGMP + Diphosphate (R01855, EC 3.6.1.-). Catalysed by XTP/dITP diphosphohydrolase: AU40_16885.
- dGMP <=> Deoxyguanosine. dGMP + H2O <=> Deoxyguanosine + Orthophosphate (R01968, EC 3.1.3.5, 3.1.3.89). Catalysed by 5'-nucleotidase: AU40_03670; 5'/3'-nucleotidase: surE; 5'-deoxynucleotidase: AU40_13110.
- dGMP <=> dGDP. ATP + dGMP <=> ADP + dGDP (R02090, EC 2.7.4.8). Catalysed by guanylate kinase: gmk.
- N6-Succino-2-amino-2'-deoxyadenylate => dZMP. N6-Succino-2-amino-2'-deoxyadenylate <=> dZMP + Fumarate (R12851, EC 4.3.2.2). Catalysed by adenylosuccinate lyase: AU40_10515.
- dZMP => dZDP. dZMP + ATP <=> dZDP + ADP (R12852, EC 2.7.4.8). Catalysed by guanylate kinase: gmk.
- dZDP => dZTP. dZDP + ATP <=> dZTP + ADP (R12853, EC 2.7.4.6). Catalysed by nucleoside-diphosphate kinase: AU40_14270.
- Deoxyguanosine <=> Guanine. Deoxyguanosine + Orthophosphate <=> Guanine + 2-Deoxy-D-ribose 1-phosphate (R01969, EC 2.4.2.1). Catalysed by purine-nucleoside phosphorylase: AU40_13675; purine-nucleoside phosphorylase: deoD.
- dGTP => Deoxyguanosine. dGTP + H2O <=> Deoxyguanosine + Triphosphate (R01856, EC 3.1.5.1). Catalysed by dGTPase: AU40_01220.
- GTP => GMP. GTP + H2O <=> GMP + Diphosphate (R00426, EC 3.6.1.9). Catalysed by nucleoside triphosphate diphosphatase: mazG.
- GTP => Guanosine 3'-diphosphate 5'-triphosphate. ATP + GTP <=> AMP + Guanosine 3'-diphosphate 5'-triphosphate (R00429, EC 2.7.6.5). Catalysed by GTP pyrophosphokinase: relA (AU40_16015); GTP diphosphokinase / guanosine-3',5'-bis(diphosphate) 3'-diphosphatase: AU40_20495.
- Guanosine 3'-diphosphate 5'-triphosphate <=> Guanosine 3',5'-bis(diphosphate). Guanosine 3'-diphosphate 5'-triphosphate + H2O <=> Guanosine 3',5'-bis(diphosphate) + Orthophosphate (R03409, EC 3.6.1.11, 3.6.1.40). Catalysed by exopolyphosphatase / guanosine-5'-triphosphate,3'-diphosphate pyrophosphatase: AU40_14125, AU40_21410.
- Guanosine 3',5'-bis(diphosphate) <=> GDP. Guanosine 3',5'-bis(diphosphate) + H2O <=> GDP + Diphosphate (R00336, EC 3.1.7.2). Catalysed by GTP diphosphokinase / guanosine-3',5'-bis(diphosphate) 3'-diphosphatase: AU40_20495.
- GTP => 3',5'-Cyclic GMP. GTP <=> 3',5'-Cyclic GMP + Diphosphate (R00434, EC 4.6.1.1). Catalysed by adenylate cyclase, class 1: cyaA.
- GTP => dGTP. GTP + Formate <=> dGTP + CO2 + H2O (R11633, EC 1.1.98.6). Catalysed by ribonucleoside-triphosphate reductase (formate): AU40_24250.
- ITP => IDP. ITP + H2O <=> IDP + Orthophosphate (R00719, EC 3.6.1.73). Catalysed by inosine/xanthosine triphosphatase: yjjX (AU40_25070).
- IDP <=> ITP. ATP + IDP <=> ADP + ITP (R00722, EC 2.7.4.6). Catalysed by nucleoside-diphosphate kinase: AU40_14270.
- ITP => IMP. ITP + H2O <=> IMP + Diphosphate (R00720, EC 3.6.1.66). Catalysed by XTP/dITP diphosphohydrolase: AU40_16885; nucleoside triphosphate diphosphatase: mazG.
- ADP-ribose => D-Ribose 5-phosphate. ADP-ribose + H2O <=> AMP + D-Ribose 5-phosphate (R01054, EC 3.6.1.13, 3.6.1.-). Catalysed by ADP-ribose diphosphatase: nudF (AU40_17355); ADP compounds hydrolase: nudE (AU40_19090).
- alpha-D-Ribose 1-phosphate <=> D-Ribose 5-phosphate (R01057, EC 5.4.2.2, 5.4.2.7). Catalysed by phosphoglucomutase: AU40_03790; phosphopentomutase: AU40_25000.
- XTP => Xanthosine 5'-phosphate. XTP + H2O <=> Xanthosine 5'-phosphate + Diphosphate (R02720, EC 3.6.1.66). Catalysed by XTP/dITP diphosphohydrolase: AU40_16885.
- dIDP <=> dITP. ATP + dIDP <=> ADP + dITP (R03530, EC 2.7.4.6). Catalysed by nucleoside-diphosphate kinase: AU40_14270.
- dITP => 2'-Deoxyinosine 5'-phosphate. dITP + H2O <=> 2'-Deoxyinosine 5'-phosphate + Diphosphate (R03531, EC 3.6.1.66). Catalysed by XTP/dITP diphosphohydrolase: AU40_16885.
- 2',3'-Cyclic AMP => 3'-AMP. 2',3'-Cyclic AMP + H2O <=> 3'-AMP (R03537, EC 3.1.4.16). Catalysed by 2',3'-cyclic-nucleotide 2'-phosphodiesterase / 3'-nucleotidase: cpdB (AU40_24090).
- 3'-AMP => Adenosine. 3'-AMP + H2O <=> Adenosine + Orthophosphate (R01562, EC 3.1.3.6). Catalysed by 2',3'-cyclic-nucleotide 2'-phosphodiesterase / 3'-nucleotidase: cpdB; 5'/3'-nucleotidase: surE.
- 2',3'-Cyclic GMP => Guanosine 3'-phosphate. 2',3'-Cyclic GMP + H2O <=> Guanosine 3'-phosphate (R05135, EC 3.1.4.16). Catalysed by 2',3'-cyclic-nucleotide 2'-phosphodiesterase / 3'-nucleotidase: cpdB.
- Guanosine 3'-phosphate => Guanosine. Guanosine 3'-phosphate + H2O <=> Guanosine + Orthophosphate (R02148, EC 3.1.3.6). Catalysed by 2',3'-cyclic-nucleotide 2'-phosphodiesterase / 3'-nucleotidase: cpdB; 5'/3'-nucleotidase: surE.
- Sulfate => Adenylyl sulfate. ATP + Sulfate <=> Diphosphate + Adenylyl sulfate (R00529, EC 2.7.7.4). Catalysed by sulfate adenylyltransferase subunit 1: cysN (AU40_15855); sulfate adenylyltransferase subunit 2: AU40_15860.
- Adenylyl sulfate => 3'-Phosphoadenylyl sulfate. ATP + Adenylyl sulfate <=> ADP + 3'-Phosphoadenylyl sulfate (R00509, EC 2.7.1.25). Catalysed by adenylylsulfate kinase: AU40_15850.

## Modules complete in this genome
- De novo purine biosynthesis, PRPP + glutamine => IMP (M00048)
- Adenine ribonucleotide biosynthesis, IMP => ADP,ATP (M00049)
- Guanine ribonucleotide biosynthesis, IMP => GDP,GTP (M00050)
- Deoxyribonucleotide biosynthesis, ADP/GDP/CDP/UDP => dATP/dGTP/dCTP/dUTP (M00053)
- PRPP biosynthesis, ribose-5P => PRPP (M00005)
